Plant polysaccharide degradation in Salmonella enterica subsp enterica serovar Paratyphi A str AKU 12601
Subsystem of AGORA2 Salmonella enterica subsp enterica serovar Paratyphi A str AKU 12601, a genome-scale metabolic model of Salmonella enterica subsp enterica serovar Paratyphi A str AKU 12601, version 2.01. It holds 3 reactions and 1 gene.

1. a-galactosidase (melibiose), EC 3.2.1.22
   H2O + Melibiose → D-Galactose + D-glucose  (cytosol)
   Genes: SSPA_RS20825

2. a-galactosidase (stachyose), EC 3.2.1.22
   H2O + Stachyose ⇌ D-Galactose + Raffinose  (cytosol)
   Genes: SSPA_RS20825

3. Raffinose galactohydrolase, EC 3.2.1.22
   H2O + Raffinose → D-Galactose + Sucrose  (cytosol)
   Genes: SSPA_RS20825